Cardiolipin Biosynthesis CL(11:0/15:0/a-17:0/i-19:0) (PW186194)

Organism: Homo sapiens
Category: Metabolic

Description
Cardiolipin (CL) is an important component of the inner mitochondrial membrane where it constitutes about 20% of the total lipid composition. It is essential for the optimal function of numerous enzymes that are involved in mitochondrial energy metabolism (Wikipedia). Cardiolipin biosynthesis occurs mainly in the mitochondria, but there also exists an alternative synthesis route for CDP-diacylglycerol that takes place in the endoplasmic reticulum. This second route may supplement this pathway. All membrane-localized enzymes are coloured dark green in the image. First, dihydroxyacetone phosphate (or glycerone phosphate) from glycolysis is used by the cytosolic enzyme glycerol-3-phosphate dehydrogenase [NAD(+)] to synthesize sn-glycerol 3-phosphate. Second, the mitochondrial outer membrane enzyme glycerol-3-phosphate acyltransferase esterifies an acyl-group to the sn-1 position of sn-glycerol 3-phosphate to form 1-acyl-sn-glycerol 3-phosphate (lysophosphatidic acid or LPA). Third, the enzyme 1-acyl-sn-glycerol-3-phosphate acyltransferase converts LPA into phosphatidic acid (PA or 1,2-diacyl-sn-glycerol 3-phosphate) by esterifying an acyl-group to the sn-2 position of the glycerol backbone. PA is then transferred to the inner mitochondrial membrane to continue cardiolipin synthesis. Fourth, magnesium-dependent phosphatidate cytidylyltransferase catalyzes the conversion of PA into CDP-diacylglycerol. Fifth, CDP-diacylglycerol--glycerol-3-phosphate 3-phosphatidyltransferase synthesizes phosphatidylglycerophosphate (PGP). Sixth, phosphatidylglycerophosphatase and protein-tyrosine phosphatase dephosphorylates PGP to form phosphatidylglycerol (PG). Last, cardiolipin synthase catalyzes the synthesis of cardiolipin by transferring a phosphatidyl group from a second CDP-diacylglycerol to PG. It requires a divalent metal cation cofactor.

Proteins
Glycerol-3-phosphate dehydrogenase [NAD(+)], cytoplasmic (GPD1, P21695); 1-Acyl-sn-glycerol-3-phosphate acyltransferase epsilon (AGPAT5, Q9NUQ2); Phosphatidate cytidylyltransferase 2 (CDS2, O95674); CDP-diacylglycerol--glycerol-3-phosphate 3-phosphatidyltransferase, mitochondrial (PGS1, Q32NB8); Phosphatidylglycerophosphatase and protein-tyrosine phosphatase 1 (PTPMT1, Q8WUK0); Cardiolipin synthase (CRLS1, Q9UJA2); Glycerol-3-phosphate acyltransferase

Genes in the diagram
GPAM

Metabolites
CDP-DG(a-17:0/i-19:0); Coenzyme A; Cytidine monophosphate; Cytidine triphosphate; Dihydroxyacetone phosphate; Glycerol 3-phosphate; Hydrogen Ion; NAD; NADH; Pentadecanoyl-CoA; PG(16:0/16:0); Phosphate; Pyrophosphate; Undecanoyl-CoA; Water

Reactions among these elements
1. Dihydroxyacetone phosphate + NADH => Glycerol 3-phosphate + NAD; catalyst: Glycerol-3-phosphate dehydrogenase [NAD(+)], cytoplasmic (GPD1)

References
PMID 16678169, PMID 21173190, PMID 22409430, PMID 18238778, PMID 16460752